Organism: Homo sapiens
Category: Metabolite Pathway / Metabolic

Summary
A triglyceride (TG, triacylglycerol, TAG, or triacylglyceride) is an ester derived from glycerol and three fatty acids. Triglycerides are the main constituents of body fat in humans and other animals, as well as vegetable fat. They are also present in the blood to enable the bidirectional transference of adipose fat and blood glucose from the liver, and are a major component of human skin oils. (Wikipedia) De novo biosynthesis of triglycerides is also known as the phosphatidic acid pathway, and it is mainly associated with the liver and adipose tissue. All membrane-localized enzymes are coloured dark green in the image. First, dihydroxyacetone phosphate (or glycerone phosphate) from glycolysis is used by the cytosolic enzyme glycerol-3-phosphate dehydrogenase [NAD(+)] to synthesize sn-glycerol 3-phosphate. Second, the mitochondrial outer membrane enzyme glycerol-3-phosphate acyltransferase esterifies an acyl-group to the sn-1 position of sn-glycerol 3-phosphate to form 1-acyl-sn-glycerol 3-phosphate (lysophosphatidic acid or LPA). The next three steps are localized to the endoplasmic reticulum membrane. The enzyme 1-acyl-sn-glycerol-3-phosphate acyltransferase converts LPA into phosphatidic acid (1,2-diacyl-sn-glycerol 3-phosphate) by esterifying an acyl-group to the sn-2 position of the glycerol backbone. Next, magnesium-dependent phosphatidate phosphatase catalyzes the conversion of phosphatidic acid into diacylglycerol. Last, the enzyme diacylglycerol O-acyltransferase synthesizes triacylglycerol from diacylglycerol and a fatty acyl-CoA.

Steps
1. NADH + Dihydroxyacetone phosphate + Hydrogen Ion => NAD + Glycerol 3-phosphate; catalyst: Glycerol-3-phosphate dehydrogenase [NAD(+)], cytoplasmic (GPD1)
2. Linoleoyl-CoA + Glycerol 3-phosphate => Coenzyme A + LPA(18:2(9Z,12Z)/0:0); catalyst: Glycerol-3-phosphate acyltransferase 1, mitochondrial (GPAM)
3. LPA(18:2(9Z,12Z)/0:0) + Docosadienoyl-CoA => Coenzyme A + PA(18:2(9Z,12Z)/22:2(13Z,16Z)); catalyst: 1-acyl-sn-glycerol-3-phosphate acyltransferase alpha (AGPAT1)
4. PA(18:2(9Z,12Z)/22:2(13Z,16Z)) + Water => DG(18:2(9Z,12Z)/22:2(13Z,16Z)/0:0) + Phosphate; catalyst: Phosphatidate phosphatase LPIN1 (LPIN1)
5. DG(18:2(9Z,12Z)/22:2(13Z,16Z)/0:0) + Dihomo-gamma-Linolenoyl-CoA => Coenzyme A + TG(18:2(9Z,12Z)/22:2(13Z,16Z)/20:3(8Z,11Z,14Z)); catalyst: Diacylglycerol O-acyltransferase 1 (DGAT1)

Linked pathways
Glycolysis via Dihydroxyacetone phosphate

Proteins
Glycerol-3-phosphate acyltransferase 1, mitochondrial (GPAM, Q9HCL2); Glycerol-3-phosphate dehydrogenase [NAD(+)], cytoplasmic (GPD1, P21695); 1-acyl-sn-glycerol-3-phosphate acyltransferase alpha (AGPAT1, Q99943); Diacylglycerol O-acyltransferase 1 (DGAT1, O75907); Phosphatidate phosphatase LPIN1 (LPIN1, Q14693)

Metabolites
Coenzyme A; DG(18:2(9Z,12Z)/22:2(13Z,16Z)/0:0); Dihomo-gamma-Linolenoyl-CoA; Dihydroxyacetone phosphate; Docosadienoyl-CoA; Glycerol 3-phosphate; Hydrogen Ion; LPA(18:2(9Z,12Z)/0:0); Linoleoyl-CoA; NAD; NADH; PA(18:2(9Z,12Z)/22:2(13Z,16Z)); Phosphate; TG(18:2(9Z,12Z)/22:2(13Z,16Z)/20:3(8Z,11Z,14Z)); Water

References
PMID 18238778, PMID 21873652, PMID 16214399, PMID 8944226, PMID 24549054, PMID 7772607, PMID 14702039, PMID 17974005

Pathway: De Novo Triacylglycerol Biosynthesis TG(18:2(9Z,12Z)/22:2(13Z,16Z)/20:3(8Z,11Z,14Z)) (SMP0033286, PW034188)